One subsystem of AGORA2 Enterococcus faecium LCT EF20, a genome-scale metabolic model of Enterococcus faecium LCT EF20, version 2.01: 4 reactions and 6 genes.

1. Erythrose 4-phosphate dehydrogenase, EC 1.2.1.72
   D-Erythrose 4-phosphate + Water + Nicotinamide adenine dinucleotide ⇌ 4-Phospho-D-erythronate + 2 proton + Nicotinamide adenine dinucleotide - reduced  (cytosol)
   Genes: 1245477.3.1138.peg or 1245477.3.2496.peg or 1245477.3.485.peg

2. Erythronate 4-phosphate (4per) dehydrogenase, EC 1.1.1.290
   4-Phospho-D-erythronate + Nicotinamide adenine dinucleotide ⇌ proton + Nicotinamide adenine dinucleotide - reduced + 2-Oxo-3-hydroxy-4-phosphobutanoate  (cytosol)
   Genes: 1245477.3.1041_4.peg or 1245477.3.768_4.peg

3. Pyridoxine biosynthesis glutamine amidotransferase, EC 2.4.2.-
   Glyceraldehyde 3-phosphate + L-glutamine + D-ribulose 5-phosphate(2-) → L-glutamate + 3 Water + proton + hydrogenphosphate + Pyridoxal 5-phosphate  (cytosol)

4. Pyridoxal Kinase, EC 2.7.1.35
   ATP + Pyridoxal → ADP + proton + Pyridoxal 5-phosphate  (cytosol)
   Genes: 1245477.3.1243_12.peg

Genes: 1245477.3.1138.peg, 1245477.3.2496.peg, 1245477.3.485.peg, 1245477.3.1041_4.peg, 1245477.3.768_4.peg, 1245477.3.1243_12.peg

Subsystem: Vitamin B6 metabolism